A KEGG organism pathway
Organism: Rossellomorea sp. DA94 (Prokaryotes > Bacteria > Bacilli > Rossellomorea)
Derived from the reference map by orthology, which does not show that the pathway is active here.
Only part of this genome's gene assignments is listed here.

Reactions:
* UDP-2-acetamido-4-amino-2,4,6-trideoxy-D-galactose => UDP-yelosamine. ATP + UDP-2-acetamido-4-amino-2,4,6-trideoxy-D-galactose + 2-Oxoglutarate <=> ADP + Orthophosphate + UDP-yelosamine (R13401, EC 6.3.2.65). Catalysed by UDP-2-acetamido-4-amino-2,4,6-trideoxy-alpha-D-galactose:2-oxoglutarate ligase: P8596_22365.
* UDP-N-acetyl-alpha-D-glucosamine <=> UDP-N-acetyl-D-mannosamine (R00420, EC 5.1.3.14). Catalysed by UDP-N-acetylglucosamine 2-epimerase (non-hydrolysing): wecB (P8596_10505).
* D-Glucose 1-phosphate <=> UDP-glucose. UTP + D-Glucose 1-phosphate <=> Diphosphate + UDP-glucose (R00289, EC 2.7.7.9). Catalysed by UTP--glucose-1-phosphate uridylyltransferase: galU (P8596_01060), galU (P8596_21550), galU (P8596_22375).
* N-Acetyl-alpha-D-glucosamine 1-phosphate => UDP-N-acetyl-alpha-D-glucosamine. UTP + N-Acetyl-alpha-D-glucosamine 1-phosphate <=> Diphosphate + UDP-N-acetyl-alpha-D-glucosamine (R00416, EC 2.7.7.23). Catalysed by bifunctional UDP-N-acetylglucosamine pyrophosphorylase / glucosamine-1-phosphate N-acetyltransferase: glmU (P8596_00315).

Name of this pathway: O-Antigen nucleotide sugar biosynthesis - Rossellomorea sp. DA94
KEGG pathway rod00541
Class: Metabolism > Glycan biosynthesis and metabolism
